One subsystem of Model Exported from COBRA Toolbox (hongzhonglu/yeast_GEM_multi_omics_analysis), a genome-scale metabolic model of Saccharomyces cerevisiae S288C: 40 reactions.

reaction | equation | compartment | EC | gene rule | PMID
phosphatidate (1-16:0, 2-16:1) transport, ER membrane-vacuolar membrane | phosphatidate (1-16:0, 2-16:1) (s_2954) ⇌ phosphatidate (1-16:0, 2-16:1) (s_2975) | cytoplasm | - | - | -
phosphatidate (1-16:1, 2-16:1) transport, ER membrane-vacuolar membrane | phosphatidate (1-16:1, 2-16:1) (s_2956) ⇌ phosphatidate (1-16:1, 2-16:1) (s_2981) | cytoplasm | - | - | -
phosphatidate (1-18:0, 2-16:1) transport, ER membrane-vacuolar membrane | phosphatidate (1-18:0, 2-16:1) (s_2958) ⇌ phosphatidate (1-18:0, 2-16:1) (s_2985) | cytoplasm | - | - | -
phosphatidate (1-18:1, 2-16:1) transport, ER membrane-vacuolar membrane | phosphatidate (1-18:1, 2-16:1) (s_2960) ⇌ phosphatidate (1-18:1, 2-16:1) (s_2989) | cytoplasm | - | - | -
phosphatidate (1-16:0, 2-18:1) transport, ER membrane-vacuolar membrane | phosphatidate (1-16:0, 2-18:1) (s_2955) ⇌ phosphatidate (1-16:0, 2-18:1) (s_2979) | cytoplasm | - | - | -
phosphatidate (1-16:1, 2-18:1) transport, ER membrane-vacuolar membrane | phosphatidate (1-16:1, 2-18:1) (s_2957) ⇌ phosphatidate (1-16:1, 2-18:1) (s_2983) | cytoplasm | - | - | -
phosphatidate (1-18:0, 2-18:1) transport, ER membrane-vacuolar membrane | phosphatidate (1-18:0, 2-18:1) (s_2959) ⇌ phosphatidate (1-18:0, 2-18:1) (s_2987) | cytoplasm | - | - | -
phosphatidate (1-18:1, 2-18:1) transport, ER membrane-vacuolar membrane | phosphatidate (1-18:1, 2-18:1) (s_2961) ⇌ phosphatidate (1-18:1, 2-18:1) (s_2991) | cytoplasm | - | - | -
1-phosphatidyl-1D-myo-inositol (1-16:0, 2-16:1) transport, ER membrane-vacuolar membrane | 1-phosphatidyl-1D-myo-inositol (1-16:0, 2-16:1) (s_3118) ⇌ 1-phosphatidyl-1D-myo-inositol (1-16:0, 2-16:1) (s_3340) | cytoplasm | - | - | -
1-phosphatidyl-1D-myo-inositol (1-16:1, 2-16:1) transport, ER membrane-vacuolar membrane | 1-phosphatidyl-1D-myo-inositol (1-16:1, 2-16:1) (s_3119) ⇌ 1-phosphatidyl-1D-myo-inositol (1-16:1, 2-16:1) (s_3344) | cytoplasm | - | - | -
1-phosphatidyl-1D-myo-inositol (1-18:0, 2-16:1) transport, ER membrane-vacuolar membrane | 1-phosphatidyl-1D-myo-inositol (1-18:0, 2-16:1) (s_3120) ⇌ 1-phosphatidyl-1D-myo-inositol (1-18:0, 2-16:1) (s_3346) | cytoplasm | - | - | -
1-phosphatidyl-1D-myo-inositol (1-18:1, 2-16:1) transport, ER membrane-vacuolar membrane | 1-phosphatidyl-1D-myo-inositol (1-18:1, 2-16:1) (s_3121) ⇌ 1-phosphatidyl-1D-myo-inositol (1-18:1, 2-16:1) (s_3348) | cytoplasm | - | - | -
1-phosphatidyl-1D-myo-inositol (1-16:0, 2-18:1) transport, ER membrane-vacuolar membrane | 1-phosphatidyl-1D-myo-inositol (1-16:0, 2-18:1) (s_3122) ⇌ 1-phosphatidyl-1D-myo-inositol (1-16:0, 2-18:1) (s_3350) | cytoplasm | - | - | -
1-phosphatidyl-1D-myo-inositol (1-16:1, 2-18:1) transport, ER membrane-vacuolar membrane | 1-phosphatidyl-1D-myo-inositol (1-16:1, 2-18:1) (s_3123) ⇌ 1-phosphatidyl-1D-myo-inositol (1-16:1, 2-18:1) (s_3352) | cytoplasm | - | - | -
1-phosphatidyl-1D-myo-inositol (1-18:0, 2-18:1) transport, ER membrane-vacuolar membrane | 1-phosphatidyl-1D-myo-inositol (1-18:0, 2-18:1) (s_3124) ⇌ 1-phosphatidyl-1D-myo-inositol (1-18:0, 2-18:1) (s_3354) | cytoplasm | - | - | -
1-phosphatidyl-1D-myo-inositol (1-18:1, 2-18:1) transport, ER membrane-vacuolar membrane | 1-phosphatidyl-1D-myo-inositol (1-18:1, 2-18:1) (s_3125) ⇌ 1-phosphatidyl-1D-myo-inositol (1-18:1, 2-18:1) (s_3356) | cytoplasm | - | - | -
phosphatidyl-L-serine (1-16:0, 2-16:1) transport, ER membrane-vacuolar membrane | phosphatidyl-L-serine (1-16:0, 2-16:1) (s_3109) ⇌ phosphatidyl-L-serine (1-16:0, 2-16:1) (s_3163) | cytoplasm | - | - | -
phosphatidyl-L-serine (1-16:1, 2-16:1) transport, ER membrane-vacuolar membrane | phosphatidyl-L-serine (1-16:1, 2-16:1) (s_3110) ⇌ phosphatidyl-L-serine (1-16:1, 2-16:1) (s_3167) | cytoplasm | - | - | -
phosphatidyl-L-serine (1-18:0, 2-16:1) transport, ER membrane-vacuolar membrane | phosphatidyl-L-serine (1-18:0, 2-16:1) (s_3111) ⇌ phosphatidyl-L-serine (1-18:0, 2-16:1) (s_3169) | cytoplasm | - | - | -
phosphatidyl-L-serine (1-18:1, 2-16:1) transport, ER membrane-vacuolar membrane | phosphatidyl-L-serine (1-18:1, 2-16:1) (s_3112) ⇌ phosphatidyl-L-serine (1-18:1, 2-16:1) (s_3171) | cytoplasm | - | - | -
phosphatidyl-L-serine (1-16:0, 2-18:1) transport, ER membrane-vacuolar membrane | phosphatidyl-L-serine (1-16:0, 2-18:1) (s_3113) ⇌ phosphatidyl-L-serine (1-16:0, 2-18:1) (s_3173) | cytoplasm | - | - | -
phosphatidyl-L-serine (1-16:1, 2-18:1) transport, ER membrane-vacuolar membrane | phosphatidyl-L-serine (1-16:1, 2-18:1) (s_3114) ⇌ phosphatidyl-L-serine (1-16:1, 2-18:1) (s_3175) | cytoplasm | - | - | -
phosphatidyl-L-serine (1-18:0, 2-18:1) transport, ER membrane-vacuolar membrane | phosphatidyl-L-serine (1-18:0, 2-18:1) (s_3115) ⇌ phosphatidyl-L-serine (1-18:0, 2-18:1) (s_3177) | cytoplasm | - | - | -
phosphatidyl-L-serine (1-18:1, 2-18:1) transport, ER membrane-vacuolar membrane | phosphatidyl-L-serine (1-18:1, 2-18:1) (s_3116) ⇌ phosphatidyl-L-serine (1-18:1, 2-18:1) (s_3179) | cytoplasm | - | - | -
phosphatidylethanolamine (1-16:0, 2-16:1) transport, vacuolar membrane-ER membrane | phosphatidylethanolamine (1-16:0, 2-16:1) (s_3166) ⇌ phosphatidylethanolamine (1-16:0, 2-16:1) (s_3181) | cytoplasm | - | - | -
phosphatidylethanolamine (1-16:1, 2-16:1) transport, vacuolar membrane-ER membrane | phosphatidylethanolamine (1-16:1, 2-16:1) (s_3168) ⇌ phosphatidylethanolamine (1-16:1, 2-16:1) (s_3185) | cytoplasm | - | - | -
phosphatidylethanolamine (1-18:0, 2-16:1) transport, vacuolar membrane-ER membrane | phosphatidylethanolamine (1-18:0, 2-16:1) (s_3170) ⇌ phosphatidylethanolamine (1-18:0, 2-16:1) (s_3187) | cytoplasm | - | - | -
phosphatidylethanolamine (1-18:1, 2-16:1) transport, vacuolar membrane-ER membrane | phosphatidylethanolamine (1-18:1, 2-16:1) (s_3172) ⇌ phosphatidylethanolamine (1-18:1, 2-16:1) (s_3189) | cytoplasm | - | - | -
phosphatidylethanolamine (1-16:0, 2-18:1) transport, vacuolar membrane-ER membrane | phosphatidylethanolamine (1-16:0, 2-18:1) (s_3174) ⇌ phosphatidylethanolamine (1-16:0, 2-18:1) (s_3191) | cytoplasm | - | - | -
phosphatidylethanolamine (1-16:1, 2-18:1) transport, vacuolar membrane-ER membrane | phosphatidylethanolamine (1-16:1, 2-18:1) (s_3176) ⇌ phosphatidylethanolamine (1-16:1, 2-18:1) (s_3193) | cytoplasm | - | - | -
phosphatidylethanolamine (1-18:0, 2-18:1) transport, vacuolar membrane-ER membrane | phosphatidylethanolamine (1-18:0, 2-18:1) (s_3178) ⇌ phosphatidylethanolamine (1-18:0, 2-18:1) (s_3195) | cytoplasm | - | - | -
phosphatidylethanolamine (1-18:1, 2-18:1) transport, vacuolar membrane-ER membrane | phosphatidylethanolamine (1-18:1, 2-18:1) (s_3180) ⇌ phosphatidylethanolamine (1-18:1, 2-18:1) (s_3197) | cytoplasm | - | - | -
1-phosphatidyl-1D-myo-inositol 3-phosphate (1-16:0, 2-16:1) transport, vacuolar membrane-ER membrane | 1-phosphatidyl-1D-myo-inositol 3-phosphate (1-16:0, 2-16:1) (s_3392) ⇌ 1-phosphatidyl-1D-myo-inositol 3-phosphate (1-16:0, 2-16:1) (s_3560) | cytoplasm | - | - | -
1-phosphatidyl-1D-myo-inositol 3-phosphate (1-16:1, 2-16:1) transport, vacuolar membrane-ER membrane | 1-phosphatidyl-1D-myo-inositol 3-phosphate (1-16:1, 2-16:1) (s_3393) ⇌ 1-phosphatidyl-1D-myo-inositol 3-phosphate (1-16:1, 2-16:1) (s_3561) | cytoplasm | - | - | -
1-phosphatidyl-1D-myo-inositol 3-phosphate (1-18:0, 2-16:1) transport, vacuolar membrane-ER membrane | 1-phosphatidyl-1D-myo-inositol 3-phosphate (1-18:0, 2-16:1) (s_3394) ⇌ 1-phosphatidyl-1D-myo-inositol 3-phosphate (1-18:0, 2-16:1) (s_3562) | cytoplasm | - | - | -
1-phosphatidyl-1D-myo-inositol 3-phosphate (1-18:1, 2-16:1) transport, vacuolar membrane-ER membrane | 1-phosphatidyl-1D-myo-inositol 3-phosphate (1-18:1, 2-16:1) (s_3395) ⇌ 1-phosphatidyl-1D-myo-inositol 3-phosphate (1-18:1, 2-16:1) (s_3563) | cytoplasm | - | - | -
1-phosphatidyl-1D-myo-inositol 3-phosphate (1-16:0, 2-18:1) transport, vacuolar membrane-ER membrane | 1-phosphatidyl-1D-myo-inositol 3-phosphate (1-16:0, 2-18:1) (s_3396) ⇌ 1-phosphatidyl-1D-myo-inositol 3-phosphate (1-16:0, 2-18:1) (s_3564) | cytoplasm | - | - | -
1-phosphatidyl-1D-myo-inositol 3-phosphate (1-16:1, 2-18:1) transport, vacuolar membrane-ER membrane | 1-phosphatidyl-1D-myo-inositol 3-phosphate (1-16:1, 2-18:1) (s_3397) ⇌ 1-phosphatidyl-1D-myo-inositol 3-phosphate (1-16:1, 2-18:1) (s_3565) | cytoplasm | - | - | -
1-phosphatidyl-1D-myo-inositol 3-phosphate (1-18:0, 2-18:1) transport, vacuolar membrane-ER membrane | 1-phosphatidyl-1D-myo-inositol 3-phosphate (1-18:0, 2-18:1) (s_3398) ⇌ 1-phosphatidyl-1D-myo-inositol 3-phosphate (1-18:0, 2-18:1) (s_3566) | cytoplasm | - | - | -
1-phosphatidyl-1D-myo-inositol 3-phosphate (1-18:1, 2-18:1) transport, vacuolar membrane-ER membrane | 1-phosphatidyl-1D-myo-inositol 3-phosphate (1-18:1, 2-18:1) (s_3399) ⇌ 1-phosphatidyl-1D-myo-inositol 3-phosphate (1-18:1, 2-18:1) (s_3567) | cytoplasm | - | - | -

Subsystem: Transport [erm, vm]